Cholesterol metabolism in Staphylococcus aureus subsp aureus CIG1150
Subsystem of AGORA2 Staphylococcus aureus subsp aureus CIG1150, a genome-scale metabolic model of Staphylococcus aureus subsp aureus CIG1150, version 2.01. It holds 6 reactions and 5 genes.

- Dimethylallyl diphosphate + Isopentenyl diphosphate => Geranyl diphosphate + Diphosphate in the cytosol. Dimethylallyltranstransferase (EC 2.5.1.1), encoded by unknown genes and DH49_RS14305.
- Geranyl diphosphate + Isopentenyl diphosphate => Farnesyl diphosphate + Diphosphate in the cytosol. Geranyltranstransferase (EC 2.5.1.10), encoded by unknown gene and DH49_RS14305 and unknown genes.
- 2 Farnesyl diphosphate => Dehydrosqualene + 2 Diphosphate in the cytosol. farnesyl-diphosphate:farnesyl-diphosphate farnesyltransferase (4,4-diapophytoene forming), encoded by DH49_RS06410.
- Farnesyl diphosphate + Isopentenyl diphosphate => 2-trans,6-trans,10-trans-geranylgeranyl diphosphate(3-) + Diphosphate in the cytosol. Farnesyltranstransferase (EC 2.5.1.29), encoded by DH49_RS14050 or DH49_RS14060.
- Farnesyl diphosphate + Isopentenyl diphosphate => Diphosphate + trans,trans,cis-Geranylgeranyl diphosphate in the cytosol. Farnesyltranstransferase (Trans, Trans, Cis-Geranylgeranyl Diphosphate-Generating) (EC 2.5.1.-), encoded by DH49_RS13020.
- Coenzyme A + (R)-mevalonate + 2 Nicotinamide adenine dinucleotide phosphate <=> 2 proton + Hydroxymethylglutaryl-CoA + 2 Nicotinamide adenine dinucleotide phosphate - reduced in the cytosol. (R)-Mevalonate:NADP+ Oxidoreductase (Coa Acylating) (EC 1.1.1.34), no gene assigned.

Genes: DH49_RS14305, DH49_RS06410, DH49_RS14050, DH49_RS14060, DH49_RS13020